AGORA 1.03 Bartonella quintana Toulouse: Arginine and proline metabolism
Organism: Bartonella quintana Toulouse
11 reactions and 12 genes.

1. N-acetylornithine carbamoyltransferase (ACOCT)
   N(2)-acetyl-L-ornithine + Carbamoyl phosphate -> N-Acetyl-L-citrulline + phosphate  (cytosol)
   Genes: 283165.4.peg.116 and 283165.6.peg.126

2. acetylornithine transaminase (ACOTA), EC 2.6.1.11
   N(2)-acetyl-L-ornithine + 2-Oxoglutarate <-> 2-acetamido-5-oxopentanoate + L-glutamate(1-)  (cytosol)
   Genes: 283165.6.peg.128

3. glutamate 5-kinase (GLU5K), EC 2.7.2.11
   ATP + L-glutamate(1-) -> ADP + L-Glutamate 5-phosphate  (cytosol)
   Genes: 283165.6.peg.186

4. Glutamate-5-semialdehyde dehydrogenase, reversible (G5SDr)
   L-Glutamate 5-phosphate + H+ + NADPH <-> L-Glutamate 5-semialdehyde + NADP+ + phosphate  (cytosol)
   Genes: 283165.6.peg.187

5. ornithine transacetylase (ORNTAC), EC 2.3.1.35
   N(2)-acetyl-L-ornithine + L-glutamate(1-) <-> N-acetyl-L-glutamate(2-) + Ornithine  (cytosol)
   Genes: 283165.6.peg.241 or 283165.6.peg.304

6. acetylglutamate kinase (ACGK), EC 2.7.2.8
   N-acetyl-L-glutamate(2-) + ATP -> N-acetyl-L-gamma-glutamyl phosphate(3-) + ADP  (cytosol)
   Genes: 283165.4.peg.70

7. arginine decarboxylase (ARGDC), EC 4.1.1.19
   L-argininium(1+) + H+ -> agmatinium(2+) + CO2  (cytosol)
   Genes: 283165.6.peg.1187

8. L-Erythro-4-Hydroxyglutamate:2-Oxoglutarate Aminotransferase (EHGLAT), EC 2.6.1.23
   2-Oxoglutarate + erythro-4-hydroxy-L-glutamate(1-) -> 4-hydroxy-2-oxoglutarate(2-) + L-glutamate(1-)  (cytosol)
   Genes: 283165.6.peg.1095

9. 2-dehydro-3-deoxy-phosphogluconate aldolase (DDPGA), EC 4.1.3.16, 4.1.3.42
   4-hydroxy-2-oxoglutarate(2-) <-> glyoxylate + pyruvate  (cytosol)
   Genes: 283165.6.peg.1191 and 283165.6.peg.1191

10. L-ProlineNADP+ 5-oxidoreductase (P5CRyr)
   NADP+ + L-proline <-> 1-Pyrroline-5-carboxylate + 2 H+ + NADPH  (cytosol)
   Genes: 283165.6.peg.1150

11. L-ProlineNAD+ 5-Oxidoreductase (PRO1x), EC 1.5.1.2, 1.5.99.8
   NAD+ + L-proline -> 1-Pyrroline-5-carboxylate + 2 H+ + NADH  (cytosol)
   Genes: 283165.6.peg.1150

Genes: 283165.4.peg.70, 283165.4.peg.116, 283165.6.peg.126, 283165.6.peg.128, 283165.6.peg.1187, 283165.6.peg.1191, 283165.6.peg.1095, 283165.6.peg.187, 283165.6.peg.186, 283165.6.peg.241, 283165.6.peg.304, 283165.6.peg.1150